One subsystem of Gut microbiome atlas model msp_0112, a genome-scale metabolic model of Blautia hydrogenotrophica (metagenomic species pangenome msp_0112): 7 reactions.
The model file names no subsystems; reactions are grouped by the subsystem or pathway that their identifiers have in BiGG, VMH, KEGG or MetaCyc, so a group may be only a fragment of its pathway.

- H+ + H2CO3 <-> H2O + CO2 in the cytosol. Carbonic acid hydro-lyase (EC 4.2.1.1), no gene assigned.
- NADH + 2 H+ + Hydroxylamine -> H2O + NAD + NH3 in the cytosol. Ammonia:(acceptor) oxidoreductase (EC 1.7.1.10, 1.7.99.1), no gene assigned.
- ADP + Carbamoylphosphate -> ATP + H+ + Carbamate in the cytosol. ATP:carbamate phosphotransferase (EC 2.7.2.2), no gene assigned.
- 2 H2O + NH3 + 6 Cytochrome c3+ -> 8 H+ + Nitrite + 6 Cytochrome c2+ in the cytosol. ammonia:ferricytochrome-c oxidoreductase (EC 1.7.2.2), no gene assigned.
- 16 H2O + 16 ATP + N2 + 8 Reducedferredoxin <-> 16 ADP + 16 Phosphate + 2 NH3 + 6 H+ + 8 Oxidizedferredoxin + H2 in the cytosol. reduced ferredoxin:dinitrogen oxidoreductase (ATP-hydrolysing) (EC 1.18.6.1), no gene assigned.
- H2O + 3 NAD + NH4OH -> 3 NADH + 3 H+ + Nitrite in the cytosol. ammonium-hydroxide:NADP+ oxidoreductase (EC 1.7.1.4), no gene assigned.
- O2 + FMNH2 + Ethylnitronate -> H2O + FMN + Acetaldehyde + Nitrite in the cytosol. ethylnitronate:oxygen 2-oxidoreductase (nitrite-forming) (EC 1.13.12.16), no gene assigned.

Subsystem: Nitrogen metabolism